Tryptophan metabolism - Klebsiella sp. M5al
KEGG pathway klm00380
Organism: Klebsiella sp. M5al (Prokaryotes > Bacteria > Enterobacteria > Klebsiella)
The steps and any description are KEGG's general ones. This genome's genes are matched to them by orthology.
Only part of this genome's gene assignments is listed here.
Class: Metabolism > Amino acid metabolism

[Reactions]
L-Tryptophan => Indole. L-Tryptophan + H2O <=> Indole + Pyruvate + Ammonia (R00673, EC 4.1.99.1). Catalysed by tryptophanase: BWI76_03535.
3-Hydroxyanthranilate => Cinnavalininate. 2 3-Hydroxyanthranilate + 4 Oxygen <=> Cinnavalininate + 2 Superoxide + 2 Hydrogen peroxide + 2 H+ (R02670, EC 1.11.1.21, 1.11.1.6). Catalysed by catalase: BWI76_11755, BWI76_20010; catalase-peroxidase: BWI76_13925.
Indolepyruvate => Indole-3-acetaldehyde. Indolepyruvate <=> Indole-3-acetaldehyde + CO2 (R01974, EC 4.1.1.74). Catalysed by indolepyruvate decarboxylase: BWI76_20520.
(Indol-3-yl)acetamide => Indole-3-acetate. (Indol-3-yl)acetamide + H2O <=> Indole-3-acetate + Ammonia (R03096, EC 3.5.1.4). Catalysed by amidase: BWI76_03645, BWI76_07545.
2-Oxoadipate => Glutaryl-CoA. 2-Oxoadipate + CoA + NAD+ <=> Glutaryl-CoA + CO2 + NADH + H+ (R01933, EC 1.2.1.-). Catalysed by dihydrolipoyl dehydrogenase: BWI76_04890, BWI76_14145; 2-oxoglutarate dehydrogenase E2 component (dihydrolipoamide succinyltransferase): BWI76_08420.
Crotonoyl-CoA => (S)-3-Hydroxybutanoyl-CoA. (S)-3-Hydroxybutanoyl-CoA <=> Crotonoyl-CoA + H2O (R03026, EC 4.2.1.17). Catalysed by enoyl-CoA hydratase: BWI76_13115; 3-hydroxyacyl-CoA dehydrogenase / enoyl-CoA hydratase / 3-hydroxybutyryl-CoA epimerase: BWI76_20455; 3-hydroxyacyl-CoA dehydrogenase / enoyl-CoA hydratase / 3-hydroxybutyryl-CoA epimerase / enoyl-CoA isomerase: BWI76_01365.
(S)-3-Hydroxybutanoyl-CoA => Acetoacetyl-CoA. (S)-3-Hydroxybutanoyl-CoA + NAD+ <=> Acetoacetyl-CoA + NADH + H+ (R01975, EC 1.1.1.35). Catalysed by 3-hydroxyacyl-CoA dehydrogenase / enoyl-CoA hydratase / 3-hydroxybutyryl-CoA epimerase: BWI76_20455; 3-hydroxyacyl-CoA dehydrogenase / enoyl-CoA hydratase / 3-hydroxybutyryl-CoA epimerase / enoyl-CoA isomerase: BWI76_01365.
Acetoacetyl-CoA => Acetyl-CoA. 2 Acetyl-CoA <=> CoA + Acetoacetyl-CoA (R00238, EC 2.3.1.9). Catalysed by acetyl-CoA C-acetyltransferase: BWI76_23445, BWI76_23710.
